AGORA2 Enterobacter nov ERR2221249: genome-scale metabolic model of Enterobacter nov ERR2221249 (version 2.01)
AGORA2 reconstructs the metabolism of human-associated microbes: drafts from KBase/ModelSEED refined with the DEMETER pipeline (Heinken et al. 2023, PMID 36658342).

The model has 1846 reactions, 1550 metabolites and 1088 genes. Metabolites by compartment: cytosol 1198, extracellular space 176, periplasm 176.

Subsystems (reactions, genes):
- Transport, periplasmatic: 392, 0
- Glycerophospholipid metabolism: 190, 29
- Exchange/demand reaction: 186, 107
- Fatty acid synthesis: 120, 23
- Nucleotide interconversion: 69, 52
- Cell wall biosynthesis: 47, 26
- Arginine and proline metabolism: 35, 52
- Glycolysis/gluconeogenesis: 35, 56
- Lipopolysaccharide biosynthesis: 30, 20
- Valine, leucine, and isoleucine metabolism: 29, 32
- Pentose phosphate pathway: 27, 44
- Methionine and cysteine metabolism: 27, 27
- Vitamin B12 metabolism: 27, 20
- Pyruvate metabolism: 26, 46
- Reactions with no subsystem: 25, 14
- Glycine, serine, alanine, and threonine metabolism: 23, 33
- Pyrimidine synthesis: 23, 21
- Ubiquinone and other terpenoid-quinone biosynthesis: 22, 17
- Citric acid cycle: 22, 35
- Phenylalanine metabolism: 21, 32
- Folate metabolism: 21, 18
- Starch and sucrose metabolism: 21, 24
- Pentose and glucuronate interconversions: 19, 23
- Peptide metabolism: 18, 8
- NAD metabolism: 18, 18
- Fructose and mannose metabolism: 17, 20
- Purine catabolism: 16, 18
- Aminosugar metabolism: 15, 18
- Histidine metabolism: 15, 14
- Terpenoid backbone biosynthesis: 15, 9
- Pyrimidine catabolism: 14, 11
- Glyoxylate and dicarboxylate metabolism: 14, 25
- Tyrosine metabolism: 13, 27
- Vitamin B6 metabolism: 13, 13
- Purine synthesis: 13, 12
- Vitamin B2 metabolism: 13, 12
- Benzoate degradation: 11, 17
- CoA synthesis: 11, 11
- Alanine and aspartate metabolism: 11, 21
- Butanoate metabolism: 10, 14
- Tryptophan metabolism: 10, 12
- Inositol phosphate metabolism: 9, 10
- Glutamate metabolism: 9, 13
- Thiamine metabolism: 9, 9
- Heme synthesis: 9, 8
- Lysine metabolism: 9, 10
- Galactose metabolism: 9, 18
- Glutathione metabolism: 8, 14
- Fatty acid oxidation: 8, 13
- Propanoate metabolism: 7, 15
- Urea cycle: 7, 8
- Biotin metabolism: 7, 11
- Sulfur metabolism: 7, 10
- Ascorbate and aldarate metabolism: 6, 4
- Others: 6, 14
- Unassigned: 6, 13
- Beta-alanine metabolism: 4, 4
- Nucleotide salvage pathway: 4, 4
- Cholesterol metabolism: 4, 3
- Naphthalene degradation: 4, 2
- Nitrogen metabolism: 4, 5
- Tetrahydrobiopterin metabolism: 3, 2
- Plant polysaccharide degradation: 3, 2
- ROS detoxification: 3, 8
- Polycyclic aromatic hydrocarbon degradation: 2, 1
- Biosynthesis of siderophore group nonribosomal peptides: 2, 4
- Nucleotide sugar metabolism: 2, 5
- tRNA Charging: 2, 2
- Drug metabolism: 2, 0
- Carbon fixation pathways in prokaryotes: 1, 2
- Aminobenzoate degradation: 1, 1
- Miscellaneous: 1, 3
- Squalene and cholesterol synthesis: 1, 1
- Oxidative phosphorylation: 1, 2
- Lipoate metabolism: 1, 3
- Selenoamino acid metabolism: 1, 1